AGORA2 Streptococcus pneumoniae 8190 05: Peptide metabolism
Organism: Streptococcus pneumoniae 8190 05
18 reactions and 2 genes.

1. Hydrolysis of L-alanyl-L-aspartate, EC 3.4.11.23
   L-alanyl-L-aspartate + H2O ⇌ L-alanine + L-aspartate  (cytosol)
   Genes: CN32_RS08330 or CN32_RS04325
   MetaNetX MNXR63966

2. Hydrolysis of L-alanyl-L-glutamine, EC 3.4.11.23
   L-alanyl-L-glutamine + H2O ⇌ L-alanine + L-glutamine  (cytosol)
   Genes: CN32_RS08330 or CN32_RS04325
   MetaNetX MNXR63967

3. Hydrolysis of L-alanyl-L-glutamate, EC 3.4.11.23
   L-alanyl-L-glutamate + H2O ⇌ L-alanine + L-glutamate  (cytosol)
   Genes: CN32_RS08330 or CN32_RS04325
   MetaNetX MNXR46338

4. Hydrolysis of L-alanylglycine, EC 3.4.11.23
   L-alanylglycine + H2O ⇌ L-alanine + Glycine  (cytosol)
   Genes: CN32_RS08330 or CN32_RS04325
   MetaNetX MNXR63968

5. Hydrolysis of L-alanyl-L-histidine, EC 3.4.11.23
   L-alanyl-L-histidine + H2O ⇌ L-alanine + L-histidine  (cytosol)
   Genes: CN32_RS08330 or CN32_RS04325
   MetaNetX MNXR63969

6. Hydrolysis of L-alanyl-L-leucine, EC 3.4.11.23
   L-alanyl-L-leucine + H2O ⇌ L-alanine + L-leucine  (cytosol)
   Genes: CN32_RS08330 or CN32_RS04325
   MetaNetX MNXR14387

7. Hydrolysis of L-alanyl-L-threonine, EC 3.4.11.23
   L-alanyl-L-threonine + H2O ⇌ L-alanine + L-threonine  (cytosol)
   Genes: CN32_RS08330 or CN32_RS04325
   MetaNetX MNXR80879

8. Hydrolysis of L-methionyl-L-alanine, EC 3.4.11.23
   H2O + L-methionyl-L-alanine ⇌ L-alanine + L-methionine  (cytosol)
   Genes: CN32_RS08330 or CN32_RS04325
   MetaNetX MNXR80876

9. Hydrolysis of Glycyl-L-methionine, EC 3.4.11.23
   Glycyl-L-methionine + H2O ⇌ Glycine + L-methionine  (cytosol)
   Genes: CN32_RS08330 or CN32_RS04325
   MetaNetX MNXR63965

10. Hydrolysis of Glycyl-L-asparagine, EC 3.4.11.23
   Glycyl-L-asparagine + H2O ⇌ L-asparagine + Glycine  (cytosol)
   Genes: CN32_RS08330 or CN32_RS04325
   MetaNetX MNXR63971

11. Hydrolysis of Glycyl-L-aspartate, EC 3.4.11.23
   Glycyl-L-aspartate + H2O ⇌ L-aspartate + Glycine  (cytosol)
   Genes: CN32_RS08330 or CN32_RS04325
   MetaNetX MNXR63975

12. Hydrolysis of Glycyl-L-glutamine, EC 3.4.11.23
   Glycyl-L-glutamine + H2O ⇌ L-glutamine + Glycine  (cytosol)
   Genes: CN32_RS08330 or CN32_RS04325
   MetaNetX MNXR63972

13. Hydrolysis of Glycyl-L-glutamate, EC 3.4.11.23
   Glycyl-L-glutamate + H2O ⇌ L-glutamate + Glycine  (cytosol)
   Genes: CN32_RS08330 or CN32_RS04325
   MetaNetX MNXR63973

14. Hydrolysis of Glycylleucine, EC 3.4.11.2
   Glycylleucine + H2O ⇌ Glycine + L-leucine  (cytosol)
   Genes: CN32_RS08330 or CN32_RS04325
   MetaNetX MNXR100349

15. Hydrolysis of Glycylphenylalanine, EC 3.4.11.2
   Glycylphenylalanine + H2O ⇌ Glycine + L-phenylalanine  (cytosol)
   Genes: CN32_RS08330 or CN32_RS04325
   MetaNetX MNXR100357

16. Hydrolysis of Prolylglycine, EC 3.4.13.18
   Glycylproline + H2O ⇌ Glycine + L-proline  (cytosol)
   Genes: CN32_RS08330 or CN32_RS04325
   MetaNetX MNXR100360

17. Hydrolysis of Glycyl-L-tyrosine, EC 3.4.11.23
   Glycyl-L-tyrosine + H2O ⇌ Glycine + L-tyrosine  (cytosol)
   Genes: CN32_RS08330 or CN32_RS04325
   MetaNetX MNXR29607

18. Gly-Cys aminopeptidase
   Gly-Cys + H2O → L-cysteine + Glycine  (cytosol)
   Genes: CN32_RS08330 or CN32_RS04325
   MetaNetX MNXR29604

Genes: CN32_RS08330, CN32_RS04325